AGORA2 Escherichia coli KTE84: Glycerophospholipid metabolism (part 2 of 2)
Organism: Escherichia coli KTE84
206 reactions and 73 genes.

reaction | equation | compartment | EC | gene rule | PMID
isotetradecanoyl-glycerol-3-phosphate O-acyltransferase | Glycerol 3-phosphate + proton + fa1coa,Iso-C14:0 CoA Isotetradecanoyl-CoA → 1-isotetradecanoyl-sn-glycerol 3-phosphate (12-methyl-tridecanoyl, iso-C14) + Coenzyme A | cytosol | 2.3.1.15 | (A1W3_RS20305 or WP_001272796.1) or (A1W3_RS04300 and A1W3_RS13355) | -
isotetradecanoyl-1-acylglycerol-3-phosphate O-acyltransferase | 1-isotetradecanoyl-sn-glycerol 3-phosphate (12-methyl-tridecanoyl, iso-C14) + fa1coa,Iso-C14:0 CoA Isotetradecanoyl-CoA → Coenzyme A + proton + 1,2-diisotetradecanoyl-sn-glycerol 3-phosphate (12-methyl-tridecanoyl, iso-C14) | cytosol | 2.3.1.51 | WP_024196502.1 or A1W3_RS04525 or WP_000965712.1 | -
isotetradecanoyl-phosphatidate cytidylyltransferase | CTP + proton + 1,2-diisotetradecanoyl-sn-glycerol 3-phosphate (12-methyl-tridecanoyl, iso-C14) → CDP-1,2-diisotetradecanoylglycerol (12-methyl-tridecanoyl, iso-C14) + Diphosphate | cytosol | 2.7.7.41 | WP_000922441.1 or A1W3_RS12150 or A1W3_RS17730 | -
isotetradecanoyl-CDPdiacylglycerolsn-glycerol-3-phosphate 3-phosphatidyltransferase | CDP-1,2-diisotetradecanoylglycerol (12-methyl-tridecanoyl, iso-C14) + Glycerol 3-phosphate → CMP + proton + Phosphatidylglycerophosphate (12-methyltridecanoyl, iso-C14) | cytosol | 2.7.8.5 | A1W3_RS10090 or A1W3_RS12155 or WP_001160187.1 | -
isotetradecanoyl-Phosphatidylglycerophosphate phosphohydrolase | Water + Phosphatidylglycerophosphate (12-methyltridecanoyl, iso-C14) → Phosphatidylglycerol (12-methyltridecanoyl, iso-C14) + hydrogenphosphate | cytosol | 3.1.3.27 | (A1W3_RS16730 or WP_001591617.1) or (WP_001256554.1 or A1W3_RS12540) | -
isotetradecanoyl-CDPdiacylglycerol-serine O-phosphatidyltransferase | CDP-1,2-diisotetradecanoylglycerol (12-methyl-tridecanoyl, iso-C14) + L-serine → CMP + proton + Phosphatidylserine (12-methyl-tridecanoyl, iso-C14) | cytosol | 2.7.8.8 | A1W3_RS06590 | -
isotetradecanoyl-phosphatidylserine decarboxylase | proton + Phosphatidylserine (12-methyl-tridecanoyl, iso-C14) → Carbon dioxide + Phosphatidylethanolamine (12-methyl-tridecanoyl, iso-C14) | cytosol | 4.1.1.65 | A1W3_RS19610 | -
isopentadecanoyl-glycerol-3-phosphate O-acyltransferase | Glycerol 3-phosphate + proton + fa3coa,Iso-C15:0 CoA Isopentadecanoyl-CoA → 1-isopentadecanoyl-sn-glycerol 3-phosphate (13-methyl-tetradecanoyl, iso-C15) + Coenzyme A | cytosol | 2.3.1.15 | (WP_001272796.1 or A1W3_RS20305) or (A1W3_RS13355 and A1W3_RS04300) | -
isopentadecanoyl-1-acylglycerol-3-phosphate O-acyltransferase | 1-isopentadecanoyl-sn-glycerol 3-phosphate (13-methyl-tetradecanoyl, iso-C15) + fa3coa,Iso-C15:0 CoA Isopentadecanoyl-CoA → Coenzyme A + proton + 1,2-diisopentadecanoyl-sn-glycerol 3-phosphate (13-methyl-tetradecanoyl, iso-C15) | cytosol | 2.3.1.51 | WP_000965712.1 or A1W3_RS04525 or WP_024196502.1 | -
isopentadecanoyl-phosphatidate cytidylyltransferase | CTP + proton + 1,2-diisopentadecanoyl-sn-glycerol 3-phosphate (13-methyl-tetradecanoyl, iso-C15) → CDP-1,2-diisopentadecanoylglycerol (13-methyl-tetradecanoyl, iso-C15) + Diphosphate | cytosol | 2.7.7.41 | A1W3_RS17730 or WP_000922441.1 or A1W3_RS12150 | -
isopentadecanoyl-CDPdiacylglycerolsn-glycerol-3-phosphate 3-phosphatidyltransferase | CDP-1,2-diisopentadecanoylglycerol (13-methyl-tetradecanoyl, iso-C15) + Glycerol 3-phosphate → CMP + proton + Phosphatidylglycerophosphate (13-methyltetradecanoyl, iso-C15) | cytosol | 2.7.8.5 | WP_001160187.1 or A1W3_RS12155 or A1W3_RS10090 | -
isopentadecanoyl-Phosphatidylglycerophosphate phosphohydrolase | Water + Phosphatidylglycerophosphate (13-methyltetradecanoyl, iso-C15) → Phosphatidylglycerol (13-methyltetradecanoyl, iso-C15) + hydrogenphosphate | cytosol | 3.1.3.27 | (WP_001591617.1 or A1W3_RS16730) or (A1W3_RS12540 or WP_001256554.1) | -
isopentadecanoyl-CDPdiacylglycerol-serine O-phosphatidyltransferase | CDP-1,2-diisopentadecanoylglycerol (13-methyl-tetradecanoyl, iso-C15) + L-serine → CMP + proton + Phosphatidylserine (13-methyl-tetradecanoyl, iso-C15) | cytosol | 2.7.8.8 | A1W3_RS06590 | -
isopentadecanoyl-phosphatidylserine decarboxylase | proton + Phosphatidylserine (13-methyl-tetradecanoyl, iso-C15) → Carbon dioxide + Phosphatidylethanolamine (13-methyl-tetradecanoyl, iso-C15) | cytosol | 4.1.1.65 | A1W3_RS19610 | -
isohexadecanoyl-glycerol-3-phosphate O-acyltransferase | Glycerol 3-phosphate + proton + fa6coa,Iso-C16:0 CoA Isohexadecanoyl-CoA → 1-isohexadecanoyl-sn-glycerol 3-phosphate (14-methyl-pentadecanoyl, iso-C16) + Coenzyme A | cytosol | 2.3.1.15 | (WP_001272796.1 or A1W3_RS20305) or (A1W3_RS13355 and A1W3_RS04300) | -
isohexadecanoyl-1-acylglycerol-3-phosphate O-acyltransferase | 1-isohexadecanoyl-sn-glycerol 3-phosphate (14-methyl-pentadecanoyl, iso-C16) + fa6coa,Iso-C16:0 CoA Isohexadecanoyl-CoA → Coenzyme A + proton + 1,2-diisohexadecanoyl-sn-glycerol 3-phosphate (14-methyl-pentadecanoyl, iso-C16) | cytosol | 2.3.1.51 | WP_000965712.1 or A1W3_RS04525 or WP_024196502.1 | -
isohexadecanoyl-phosphatidate cytidylyltransferase | CTP + proton + 1,2-diisohexadecanoyl-sn-glycerol 3-phosphate (14-methyl-pentadecanoyl, iso-C16) → CDP-1,2-diisohexadecanoylglycerol (14-methyl-pentadecanoyl, iso-C16) + Diphosphate | cytosol | 2.7.7.41 | A1W3_RS17730 or WP_000922441.1 or A1W3_RS12150 | -
isohexadecanoyl-CDPdiacylglycerolsn-glycerol-3-phosphate 3-phosphatidyltransferase | CDP-1,2-diisohexadecanoylglycerol (14-methyl-pentadecanoyl, iso-C16) + Glycerol 3-phosphate → CMP + proton + Phosphatidylglycerophosphate (14-methylpentadecanoyl, iso-C16) | cytosol | 2.7.8.5 | A1W3_RS12155 or A1W3_RS10090 or WP_001160187.1 | -
isohexadecanoyl-Phosphatidylglycerophosphate phosphohydrolase | Water + Phosphatidylglycerophosphate (14-methylpentadecanoyl, iso-C16) → Phosphatidylglycerol (14-methylpentadecanoyl, iso-C16) + hydrogenphosphate | cytosol | 3.1.3.27 | (A1W3_RS16730 or WP_001591617.1) or (A1W3_RS12540 or WP_001256554.1) | -
isohexadecanoyl-CDPdiacylglycerol-serine O-phosphatidyltransferase | CDP-1,2-diisohexadecanoylglycerol (14-methyl-pentadecanoyl, iso-C16) + L-serine → CMP + proton + Phosphatidylserine (14-methyl-pentadecanoyl, iso-C16) | cytosol | 2.7.8.8 | A1W3_RS06590 | -
isohexadecanoyl-phosphatidylserine decarboxylase | proton + Phosphatidylserine (14-methyl-pentadecanoyl, iso-C16) → Carbon dioxide + Phosphatidylethanolamine (14-methyl-pentadecanoyl, iso-C16) | cytosol | 4.1.1.65 | A1W3_RS19610 | -
isoheptadecanoyl-glycerol-3-phosphate O-acyltransferase | Glycerol 3-phosphate + fa11coa, Iso-C17:0 CoA Isoheptadecanoyl-CoA → 1-isoheptadecanoyl-sn-glycerol 3-phosphate (15-methyl-hexadecanoyl, iso-C17) + Coenzyme A | cytosol | 2.3.1.15 | (A1W3_RS20305 or WP_001272796.1) or (A1W3_RS04300 and A1W3_RS13355) | -
isoheptadecanoyl-1-acylglycerol-3-phosphate O-acyltransferase | 1-isoheptadecanoyl-sn-glycerol 3-phosphate (15-methyl-hexadecanoyl, iso-C17) + fa11coa, Iso-C17:0 CoA Isoheptadecanoyl-CoA → Coenzyme A + 1,2-diisoheptadecanoyl-sn-glycerol 3-phosphate (15-methyl-hexadecanoyl, iso-C17) | cytosol | 2.3.1.51 | WP_024196502.1 or A1W3_RS04525 or WP_000965712.1 | -
isoheptadecanoyl-phosphatidate cytidylyltransferase | CTP + proton + 1,2-diisoheptadecanoyl-sn-glycerol 3-phosphate (15-methyl-hexadecanoyl, iso-C17) → CDP-1,2-diisoheptadecanoylglycerol (15-methyl-hexadecanoyl, iso-C17) + Diphosphate | cytosol | 2.7.7.41 | A1W3_RS17730 or WP_000922441.1 or A1W3_RS12150 | -
isoheptadecanoyl-CDPdiacylglycerolsn-glycerol-3-phosphate 3-phosphatidyltransferase | CDP-1,2-diisoheptadecanoylglycerol (15-methyl-hexadecanoyl, iso-C17) + Glycerol 3-phosphate → CMP + proton + Phosphatidylglycerophosphate (15-methyl-hexadecanoyl, iso-C17) | cytosol | 2.7.8.5 | WP_001160187.1 or A1W3_RS12155 or A1W3_RS10090 | -
isoheptadecanoyl-Phosphatidylglycerophosphate phosphohydrolase | Water + Phosphatidylglycerophosphate (15-methyl-hexadecanoyl, iso-C17) → Phosphatidylglycerol (15-methyl-hexadecanoyl, iso-C17) + hydrogenphosphate | cytosol | 3.1.3.27 | (WP_001591617.1 or A1W3_RS16730) or (WP_001256554.1 or A1W3_RS12540) | -
isoheptadecanoyl-CDPdiacylglycerol-serine O-phosphatidyltransferase | CDP-1,2-diisoheptadecanoylglycerol (15-methyl-hexadecanoyl, iso-C17) + L-serine → CMP + proton + Phosphatidylserine (15-methyl-hexadecanoyl, iso-C17) | cytosol | 2.7.8.8 | A1W3_RS06590 | -
isoheptadecanoyl-phosphatidylserine decarboxylase | proton + Phosphatidylserine (15-methyl-hexadecanoyl, iso-C17) → Carbon dioxide + Phosphatidylethanolamine (15-methyl-hexadecanoyl, iso-C17) | cytosol | 4.1.1.65 | A1W3_RS19610 | -
Glycerol-3-Phosphate Dehydrogenase (NAD) | Glycerol 3-phosphate + Nicotinamide adenine dinucleotide ⇌ Dihydroxyacetone phosphate + proton + Nicotinamide adenine dinucleotide - reduced | cytosol | 1.1.1.94 | A1W3_RS01535 or A1W3_RS01535 | -
Alkaline Phosphatase | Dihydroxyacetone phosphate + Water → glycerone + hydrogenphosphate | cytosol | 3.1.3.1 | (A1W3_RS16905 or WP_001591608.1) or WP_000114249.1 | -
Acyl-CoA:glycerone-phosphate O-acyltransferase | Acyl coenzyme A + Dihydroxyacetone phosphate ⇌ 1-acylglycerone 3-phosphate(2-) + Coenzyme A + proton | cytosol | - | A1W3_RS20475 or WP_001122785.1 | -
glycerol-3-phosphate dehydrogenase (NADP) | Glycerol 3-phosphate + Nicotinamide adenine dinucleotide phosphate → Dihydroxyacetone phosphate + proton + Nicotinamide adenine dinucleotide phosphate - reduced | cytosol | 1.1.1.94 | A1W3_RS01535 or A1W3_RS01535 | -
glycerol-3-phosphate dehydrogenase (ubiquinone-8) | Glycerol 3-phosphate + Ubiquinone-8 → Dihydroxyacetone phosphate + Ubiquinol-8 | cytosol | 1.1.99.5 | WP_000448159.1 | -
glycerol-3-phosphate dehydrogenase (menaquinone-8) | Glycerol 3-phosphate + Menaquinone 8 → Dihydroxyacetone phosphate + Menaquinol 8 | cytosol | 1.1.99.5 | A1W3_RS02615 or ((WP_001209945.1 or A1W3_RS08115) and A1W3_RS08120) | -
glycerol-3-phosphate dehydrogenase (demethylmenaquinone-8) | 2-Demethylmenaquinone 8 + Glycerol 3-phosphate → 2-Demethylmenaquinol 8 + Dihydroxyacetone phosphate | cytosol | 1.1.99.5 | A1W3_RS02615 or ((WP_001209945.1 or A1W3_RS08115) and A1W3_RS08120) | -
glycerol 3 phosphate dehydrogenase FAD irreversible | Flavin adenine dinucleotide oxidized + Glycerol 3-phosphate → Dihydroxyacetone phosphate + Flavin adenine dinucleotide reduced | cytosol | - | (WP_001209945.1 or A1W3_RS08115) or A1W3_RS02615 or A1W3_RS08120 or WP_000448159.1 | -
Glycerophosphodiester glycerophosphohydrolase | Glycerophosphodiester + Water ⇌ Glycerol 3-phosphate + proton + alcohol | cytosol | - | WP_001592393.1 | -
Phosphatidylserine syntase (n-C14:0) | CDP-1,2-ditetradecanoylglycerol + L-serine → CMP + proton + phosphatidylserine (ditetradecanoyl, n-C14:0) | cytosol | 2.7.8.8 | A1W3_RS06590 | -
Phosphatidylserine decarboxylase (n-C14:0) | proton + phosphatidylserine (ditetradecanoyl, n-C14:0) → Carbon dioxide + phosphatidylethanolamine (ditetradecanoyl, n-C14:0) | cytosol | 4.1.1.65 | A1W3_RS19610 | -
N-Acyl-L-amino-acid amidohydrolase | N-Acyl-L-amino acid + Water ⇌ R total + proton + L-2-Amino acid | cytosol | - | WP_001277797.1 | -
6-carboxyhexanoate-CoA ligase | ATP + Coenzyme A + Pimelate → AMP + Pimeloyl-CoA + Diphosphate | cytosol | 6.2.1.14 | - | -
diacylglycerol kinase (n-C12:0) | 1,2-Diacyl-sn-glycerol (didodecanoyl, n-C12:0) + ATP → ADP + proton + 1,2-didodecanoyl-sn-glycerol 3-phosphate | cytosol | 2.7.1.107 | A1W3_RS20300 or WP_000002899.1 | -
diacylglycerol kinase (n-C14:0) | 1,2-Diacyl-sn-glycerol (ditetradecanoyl, n-C14:0) + ATP → ADP + proton + 1,2-ditetradecanoyl-sn-glycerol 3-phosphate | cytosol | 2.7.1.107 | WP_000002899.1 or A1W3_RS20300 | -
diacylglycerol kinase (n-C14:1) | 1,2-Diacyl-sn-glycerol (ditetradec-7-enoyl, n-C14:1) + ATP → ADP + proton + 1,2-ditetradec-7-enoyl-sn-glycerol 3-phosphate | cytosol | 2.7.1.107 | WP_000002899.1 or A1W3_RS20300 | -
diacylglycerol kinase (n-C16:0) | 1,2-Diacyl-sn-glycerol (dihexadecanoyl, n-C16:0) + ATP → ADP + proton + 1,2-dihexadecanoyl-sn-glycerol 3-phosphate | cytosol | 2.7.1.107 | WP_000002899.1 or A1W3_RS20300 | -
diacylglycerol kinase (n-C16:1) | 1,2-Diacyl-sn-glycerol (dihexadec-9-enoyl, n-C16:1) + ATP → ADP + proton + 1,2-dihexadec-9-enoyl-sn-glycerol 3-phosphate | cytosol | 2.7.1.107 | A1W3_RS20300 or WP_000002899.1 | -
diacylglycerol kinase (n-C18:0) | 1,2-Diacyl-sn-glycerol (dioctadecanoyl, n-C18:0) + ATP → ADP + proton + 1,2-dioctadecanoyl-sn-glycerol 3-phosphate | cytosol | 2.7.1.107 | A1W3_RS20300 or WP_000002899.1 | -
diacylglycerol kinase (n-C18:1) | 1,2-Diacyl-sn-glycerol (dioctadec-11-enoyl, n-C18:1) + ATP → ADP + proton + 1,2-dioctadec-11-enoyl-sn-glycerol 3-phosphate | cytosol | 2.7.1.107 | WP_000002899.1 or A1W3_RS20300 | -
Ethanolamine-Phosphate Cytidylyltransferase | (2-Aminoethyl)phosphonate + CTP + proton → CMP-2-aminoethylphosphonate + Diphosphate | cytosol | 2.7.7.14 | A1W3_RS15815 | -
Glycerol 1,2-cyclic phosphate 2-glycerophosphohydrolase | Glycerol 1,2-cyclic phosphate + Water ⇌ DL-Glyceryl 1-phosphate | cytosol | - | WP_001592393.1 | -
Glycerophosphodiester Phosphodiesterase (Glycerophosphocholine) | sn-Glycero-3-phosphocholine + Water → Choline + Glycerol 3-phosphate + proton | cytosol | 3.1.4.2, 3.1.4.46 | (WP_000073606.1 or A1W3_RS02475) or A1W3_RS08130 or WP_001592393.1 | -
Choline dehydrogenase (NADP) | Choline + Nicotinamide adenine dinucleotide phosphate ⇌ betaine aldehyde + proton + Nicotinamide adenine dinucleotide phosphate - reduced | cytosol | - | A1W3_RS12725 or A1W3_RS17065 or A1W3_RS15655 or A1W3_RS11880 or WP_001058802.1 or A1W3_RS01625 or A1W3_RS19085 or WP_001591682.1 | -
Phosphatidylcholine:Sterol O-Acyltransferase | cholesterol + Phosphatidylcholine → lysophosphatidylcholine + cholesterol ester | cytosol | 2.3.1.43 | WP_001591751.1 or WP_001592673.1 or A1W3_RS15005 | -
Lysolecithin 2,3-acylmutase | 2-Acyl-Sn-Glycero-3-Phosphocholine ⇌ lysophosphatidylcholine | cytosol | - | WP_000071137.1 or A1W3_RS03760 | -
anteisoheptadecanoyl-Diacylglycerol kinase | 1,2-Dianteisoheptadecanoyl-sn-glycerol + ATP → ADP + proton + 1,2-dianteisoheptadecanoyl-sn-glycerol 3-phosphate (14-methyl-hexadecanoyl, anteiso-C17) | cytosol | 2.7.1.107 | A1W3_RS20300 or WP_000002899.1 | -
anteisopentadecanoyl-Diacylglycerol kinase | 1,2-Dianteisopentadecanoyl-sn-glycerol + ATP → ADP + proton + 1,2-dianteisopentadecanoyl-sn-glycerol 3-phosphate (12-methyl-tetradecanoyl, anteiso-C15) | cytosol | 2.7.1.107 | WP_000002899.1 or A1W3_RS20300 | -
isoheptadecanoyl-Diacylglycerol kinase | 1,2-Diisoheptadecanoyl-sn-glycerol + ATP → ADP + proton + 1,2-diisoheptadecanoyl-sn-glycerol 3-phosphate (15-methyl-hexadecanoyl, iso-C17) | cytosol | 2.7.1.107 | WP_000002899.1 or A1W3_RS20300 | -
isohexadecanoyl-Diacylglycerol kinase | 1,2-Diisohexadecanoyl-sn-glycerol + ATP → ADP + proton + 1,2-diisohexadecanoyl-sn-glycerol 3-phosphate (14-methyl-pentadecanoyl, iso-C16) | cytosol | 2.7.1.107 | A1W3_RS20300 or WP_000002899.1 | -
isopentadecanoyl-Diacylglycerol kinase | 1,2-Diisopentadecanoyl-sn-glycerol + ATP → ADP + proton + 1,2-diisopentadecanoyl-sn-glycerol 3-phosphate (13-methyl-tetradecanoyl, iso-C15) | cytosol | 2.7.1.107 | A1W3_RS20300 or WP_000002899.1 | -
isotetradecanoyl-Diacylglycerol kinase | 1,2-Diisotetradecanoyl-sn-glycerol + ATP → ADP + proton + 1,2-diisotetradecanoyl-sn-glycerol 3-phosphate (12-methyl-tridecanoyl, iso-C14) | cytosol | 2.7.1.107 | A1W3_RS20300 or WP_000002899.1 | -
Lysophospholipase L1 (2-acylglycerophosphoethanolamine, n-C12:0) | 1-Acyl-sn-glycero-3-phosphoethanolamine (n-C12:0) + Water → laurate + sn-Glycero-3-phosphoethanolamine + proton | cytosol | 3.1.1.5 | A1W3_RS00265 or WP_000487669.1 | -
Glycerophosphodiester phosphodiesterase (Glycerophosphoethanolamine) | sn-Glycero-3-phosphoethanolamine + Water → Ethanolamine + Glycerol 3-phosphate + proton | cytosol | 3.1.4.46 | (WP_000073606.1 or A1W3_RS02475) or A1W3_RS08130 or WP_001592393.1 | -
Lysophospholipase L1 (2-acylglycerophosphoethanolamine, n-C14:0) | 1-Acyl-sn-glycero-3-phosphoethanolamine (n-C14:0) + Water → sn-Glycero-3-phosphoethanolamine + proton + tetradecanoate (n-C14:0) | cytosol | 3.1.1.5 | WP_000487669.1 or A1W3_RS00265 | -
Lysophospholipase L1 (2-acylglycerophosphoethanolamine, n-C14:1) | 1-Acyl-sn-glycero-3-phosphoethanolamine (n-C14:1) + Water → sn-Glycero-3-phosphoethanolamine + proton + tetradecenoate (n-C14:1) | cytosol | 3.1.1.5 | A1W3_RS00265 or WP_000487669.1 | -
Lysophospholipase L1 (2-acylglycerophosphoethanolamine, n-C16:0) | 1-Acyl-sn-glycero-3-phosphoethanolamine (n-C16:0) + Water → sn-Glycero-3-phosphoethanolamine + proton + Hexadecanoate (n-C16:0) | cytosol | 3.1.1.5 | WP_000487669.1 or A1W3_RS00265 | -
Lysophospholipase L1 (2-acylglycerophosphoethanolamine, n-C16:1) | 1-Acyl-sn-glycero-3-phosphoethanolamine (n-C16:1) + Water → sn-Glycero-3-phosphoethanolamine + proton + Hexadecenoate (n-C16:1) | cytosol | 3.1.1.5 | A1W3_RS00265 or WP_000487669.1 | -
Lysophospholipase L1 (2-acylglycerophosphoethanolamine, n-C18:0) | 1-Acyl-sn-glycero-3-phosphoethanolamine (n-C18:0) + Water → sn-Glycero-3-phosphoethanolamine + proton + octadecanoate (n-C18:0) | cytosol | 3.1.1.5 | WP_000487669.1 or A1W3_RS00265 | -
Lysophospholipase L1 (2-acylglycerophosphoethanolamine, n-C18:1) | 1-Acyl-sn-glycero-3-phosphoethanolamine (n-C18:1) + Water → sn-Glycero-3-phosphoethanolamine + proton + octadecenoate (n-C18:1) | cytosol | 3.1.1.5 | WP_000487669.1 or A1W3_RS00265 | -
Lysophospholipase L1 (2-acylglycerophosphoglycerol, n-C12:0) | 1-Acyl-sn-glycero-3-phosphoglycerol (n-C12:0) + Water → laurate + Glycerophosphoglycerol + proton | cytosol | 3.1.1.5 | WP_000487669.1 or A1W3_RS00265 | -
Glycerophosphodiester phosphodiesterase (Glycerophosphoglycerol) | Glycerophosphoglycerol + Water → Glycerol 3-phosphate + Glycerol + proton | cytosol | 3.1.4.46 | (A1W3_RS02475 or WP_000073606.1) or A1W3_RS08130 | -
Lysophospholipase L1 (2-acylglycerophosphoglycerol, n-C14:0) | 1-Acyl-sn-glycero-3-phosphoglycerol (n-C14:0) + Water → Glycerophosphoglycerol + proton + tetradecanoate (n-C14:0) | cytosol | 3.1.1.5 | A1W3_RS00265 or WP_000487669.1 | -
Lysophospholipase L1 (2-acylglycerophosphoglycerol, n-C14:1) | 1-Acyl-sn-glycero-3-phosphoglycerol (n-C14:1) + Water → Glycerophosphoglycerol + proton + tetradecenoate (n-C14:1) | cytosol | 3.1.1.5 | WP_000487669.1 or A1W3_RS00265 | -
Lysophospholipase L1 (2-acylglycerophosphoglycerol, n-C16:0) | 1-Acyl-sn-glycero-3-phosphoglycerol (n-C16:0) + Water → Glycerophosphoglycerol + proton + Hexadecanoate (n-C16:0) | cytosol | 3.1.1.5 | WP_000487669.1 or A1W3_RS00265 | -
Lysophospholipase L1 (2-acylglycerophosphoglycerol, n-C16:1) | 1-Acyl-sn-glycero-3-phosphoglycerol (n-C16:1) + Water → Glycerophosphoglycerol + proton + Hexadecenoate (n-C16:1) | cytosol | 3.1.1.5 | A1W3_RS00265 or WP_000487669.1 | -
Lysophospholipase L1 (2-acylglycerophosphoglycerol, n-C18:0) | 1-Acyl-sn-glycero-3-phosphoglycerol (n-C18:0) + Water → Glycerophosphoglycerol + proton + octadecanoate (n-C18:0) | cytosol | 3.1.1.5 | WP_000487669.1 or A1W3_RS00265 | -
Lysophospholipase L1 (2-acylglycerophosphoglycerol, n-C18:1) | 1-Acyl-sn-glycero-3-phosphoglycerol (n-C18:1) + Water → Glycerophosphoglycerol + proton + octadecenoate (n-C18:1) | cytosol | 3.1.1.5 | A1W3_RS00265 or WP_000487669.1 | -
Lysophospholipase L2 (2-acylglycerophosphotidate, n-C12:0) | 2-dodecanoyl-sn-glycerol 3-phosphate + Water → laurate + Glycerol 3-phosphate + 2 proton | cytosol | 3.1.1.5 | WP_000487669.1 or A1W3_RS00265 | -
Lysophospholipase L2 (2-acylglycerophosphotidate, n-C14:0) | 2-tetradecanoyl-sn-glycerol 3-phosphate + Water → Glycerol 3-phosphate + 2 proton + tetradecanoate (n-C14:0) | cytosol | 3.1.1.5 | A1W3_RS00265 or WP_000487669.1 | -
Lysophospholipase L2 (2-acylglycerophosphotidate, n-C14:1) | 2-tetradec-7-enoyl-sn-glycerol 3-phosphate + Water → Glycerol 3-phosphate + 2 proton + tetradecenoate (n-C14:1) | cytosol | 3.1.1.5 | WP_000487669.1 or A1W3_RS00265 | -
Lysophospholipase L2 (2-acylglycerophosphotidate, n-C16:0) | 2-hexadecanoyl-sn-glycerol 3-phosphate + Water → Glycerol 3-phosphate + 2 proton + Hexadecanoate (n-C16:0) | cytosol | 3.1.1.5 | WP_000487669.1 or A1W3_RS00265 | -
Lysophospholipase L2 (2-acylglycerophosphotidate, n-C16:1) | 2-hexadec-9-enoyl-sn-glycerol 3-phosphate + Water → Glycerol 3-phosphate + 2 proton + Hexadecenoate (n-C16:1) | cytosol | 3.1.1.5 | WP_000487669.1 or A1W3_RS00265 | -
Lysophospholipase L2 (2-acylglycerophosphotidate, n-C18:0) | 2-octadecanoyl-sn-glycerol 3-phosphate + Water → Glycerol 3-phosphate + 2 proton + octadecanoate (n-C18:0) | cytosol | 3.1.1.5 | WP_000487669.1 or A1W3_RS00265 | -
Lysophospholipase L2 (2-acylglycerophosphotidate, n-C18:1) | 2-octadec-11-enoyl-sn-glycerol 3-phosphate + Water → Glycerol 3-phosphate + 2 proton + octadecenoate (n-C18:1) | cytosol | 3.1.1.5 | A1W3_RS00265 or WP_000487669.1 | -
Lysophospholipase L2 (2-acylglycerophosphoethanolamine, n-C12:0) | 2-Acyl-sn-glycero-3-phosphoethanolamine (n-C12:0) + Water → laurate + sn-Glycero-3-phosphoethanolamine + proton | cytosol | 3.1.1.5 | WP_000487669.1 or A1W3_RS00265 | -
Lysophospholipase L2 (2-acylglycerophosphoethanolamine, n-C14:0) | 2-Acyl-sn-glycero-3-phosphoethanolamine (n-C14:0) + Water → sn-Glycero-3-phosphoethanolamine + proton + tetradecanoate (n-C14:0) | cytosol | 3.1.1.5 | A1W3_RS00265 or WP_000487669.1 | -
Lysophospholipase L2 (2-acylglycerophosphoethanolamine, n-C14:1) | 2-Acyl-sn-glycero-3-phosphoethanolamine (n-C14:1) + Water → sn-Glycero-3-phosphoethanolamine + proton + tetradecenoate (n-C14:1) | cytosol | 3.1.1.5 | WP_000487669.1 or A1W3_RS00265 | -
Lysophospholipase L2 (2-acylglycerophosphoethanolamine, n-C16:0) | 2-Acyl-sn-glycero-3-phosphoethanolamine (n-C16:0) + Water → sn-Glycero-3-phosphoethanolamine + proton + Hexadecanoate (n-C16:0) | cytosol | 3.1.1.5 | A1W3_RS00265 or WP_000487669.1 | -
Lysophospholipase L2 (2-acylglycerophosphoethanolamine, n-C16:1) | 2-Acyl-sn-glycero-3-phosphoethanolamine (n-C16:1) + Water → sn-Glycero-3-phosphoethanolamine + proton + Hexadecenoate (n-C16:1) | cytosol | 3.1.1.5 | A1W3_RS00265 or WP_000487669.1 | -
Lysophospholipase L2 (2-acylglycerophosphoethanolamine, n-C18:0) | 2-Acyl-sn-glycero-3-phosphoethanolamine (n-C18:0) + Water → sn-Glycero-3-phosphoethanolamine + proton + octadecanoate (n-C18:0) | cytosol | 3.1.1.5 | A1W3_RS00265 or WP_000487669.1 | -
Lysophospholipase L2 (2-acylglycerophosphoethanolamine, n-C18:1) | 2-Acyl-sn-glycero-3-phosphoethanolamine (n-C18:1) + Water → sn-Glycero-3-phosphoethanolamine + proton + octadecenoate (n-C18:1) | cytosol | 3.1.1.5 | WP_000487669.1 or A1W3_RS00265 | -
Lysophospholipase L2 (2-acylglycerophosphoglycerol, n-C12:0) | 2-Acyl-sn-glycero-3-phosphoglycerol (n-C12:0) + Water → laurate + Glycerophosphoglycerol + proton | cytosol | 3.1.1.5 | A1W3_RS00265 or WP_000487669.1 | -
Lysophospholipase L2 (2-acylglycerophosphoglycerol, n-C14:0) | 2-Acyl-sn-glycero-3-phosphoglycerol (n-C14:0) + Water → Glycerophosphoglycerol + proton + tetradecanoate (n-C14:0) | cytosol | 3.1.1.5 | A1W3_RS00265 or WP_000487669.1 | -
Lysophospholipase L2 (2-acylglycerophosphoglycerol, n-C14:1) | 2-Acyl-sn-glycero-3-phosphoglycerol (n-C14:1) + Water → Glycerophosphoglycerol + proton + tetradecenoate (n-C14:1) | cytosol | 3.1.1.5 | A1W3_RS00265 or WP_000487669.1 | -
Lysophospholipase L2 (2-acylglycerophosphoglycerol, n-C16:0) | 2-Acyl-sn-glycero-3-phosphoglycerol (n-C16:0) + Water → Glycerophosphoglycerol + proton + Hexadecanoate (n-C16:0) | cytosol | 3.1.1.5 | A1W3_RS00265 or WP_000487669.1 | -
Lysophospholipase L2 (2-acylglycerophosphoglycerol, n-C16:1) | 2-Acyl-sn-glycero-3-phosphoglycerol (n-C16:1) + Water → Glycerophosphoglycerol + proton + Hexadecenoate (n-C16:1) | cytosol | 3.1.1.5 | WP_000487669.1 or A1W3_RS00265 | -
Lysophospholipase L2 (2-acylglycerophosphoglycerol, n-C18:0) | 2-Acyl-sn-glycero-3-phosphoglycerol (n-C18:0) + Water → Glycerophosphoglycerol + proton + octadecanoate (n-C18:0) | cytosol | 3.1.1.5 | WP_000487669.1 or A1W3_RS00265 | -
Lysophospholipase L2 (2-acylglycerophosphoglycerol, n-C18:1) | 2-Acyl-sn-glycero-3-phosphoglycerol (n-C18:1) + Water → Glycerophosphoglycerol + proton + octadecenoate (n-C18:1) | cytosol | 3.1.1.5 | A1W3_RS00265 or WP_000487669.1 | -
Serine-phosphoethanolamine ethanolaminephosphohydrolase | Water + Serine phosphoethanolamine ⇌ O-phosphonatoethanaminium(1-) + proton + L-serine | cytosol | - | A1W3_RS04440 | -
Phosphoethanolamine Cytidyltransferase | CTP + O-phosphonatoethanaminium(1-) + proton → CDP-ethanolamine(1-) + Diphosphate | cytosol | 2.7.7.14 | A1W3_RS15815 | -
Alkyl Acylglycerol Phosphoethanolamine Transferase | 1-alkyl 2-acylglycerol + CDP-ethanolamine(1-) + proton → 1-alkyl 2-acylglycerol 3-phosphoethanolamine + CMP + Water | cytosol | - | A1W3_RS18175 or WP_000964131.1 | -
S-Adenosyl-L-Methionine:Ethanolamine-Phosphate N-Methyltransferase | S-Adenosyl-L-methionine + O-phosphonatoethanaminium(1-) ⇌ N-methylethanolaminium phosphate(1-) + S-Adenosyl-L-homocysteine + proton | cytosol | 2.1.1.103 | WP_000139094.1 | -
CTP:N-methylethanolamine-phosphate cytidylyltransferase | N-methylethanolaminium phosphate(1-) + CTP + proton ⇌ CDP-N-methylethanolamine + Diphosphate | cytosol | - | A1W3_RS05850 or WP_000246149.1 | -